One subsystem of 412419.20 (emmamglass/Bacterial_Pathogens_GENRE_Database), a genome-scale metabolic model of Borrelia duttonii Ly: 4 reactions and 1 gene.
The model file names no subsystems; reactions are grouped by the subsystem or pathway that their identifiers have in BiGG, VMH, KEGG or MetaCyc, so a group may be only a fragment of its pathway.
Gene identifiers with a prefix, such as hhy:Halhy_6584, appear to be sequence matches in KEGG and can belong to other species.

reaction | equation | compartment | EC | gene rule | PMID
5alpha-cholest-7-en-3beta-ol, NAD(P)H:oxygen 5-oxidoreductase | NADP + Episterol <=> NADPH + 5-Dehydroepisterol + H+ | cytosol | 1.14.21.6 | hhy:Halhy_6584 | -
R07491 | Episterol <=> 2 H+ + 5-Dehydroepisterol | cytosol | 1.14.21.6, 1.3.3.- | hhy:Halhy_6584 | -
rxn07317 | delta7-Avenasterol <=> 5-Dehydroavenasterol + 2 H+ | cytosol | 1.14.21.6 | hhy:Halhy_6584 | -
Delta7-Sterol-C5(6)-Desaturase | Lathosterol + NADPH + O2 + H+ => Provitamin D3 + 2 H2O + NADP | cytosol | 1.14.21.6 | hhy:Halhy_6584 | -

Subsystem: Steroid biosynthesis